Bacterial chemotaxis - Virgibacillus sp. SK37
KEGG pathway vir02030
Organism: Virgibacillus sp. SK37 (Prokaryotes > Bacteria > Bacilli > Virgibacillus)
Genes are placed on KEGG's reference pathway by orthology. The organism may not use every step.
Class: Cellular Processes > Cell motility

[Interactions and regulation (reference wiring, genes placed by orthology)]
  X953_14340 [cheA] activates X953_14330 [cheY]/X953_11885 [cheY]/X953_11415 [cheY] and X953_11840 [cheB] by phosphorylation.
  X953_11840 [cheB] activates and inhibits X953_14310 [mcp] group (X953_14310 [mcp], X953_14320 [mcp], X953_15555 [mcp], X953_17345 [mcp], X953_02530 [mcp], X953_01355 [mcp], X953_01365 [mcp], X953_01375 [mcp]) by demethylation.
  X953_14310 [mcp] group activates the complex of X953_14335 [cheW]/X953_11835 [cheW] + X953_14340 [cheA].
  X953_14330 [cheY]/X953_11885 [cheY]/X953_11415 [cheY] acts indirectly on the complex of X953_11890 [fliN] + X953_11895 [fliM] + X953_11950 [fliG].
  X953_14330 [cheY]/X953_11885 [cheY]/X953_11415 [cheY] dissociates from X953_11830 [cheC].
  X953_11830 [cheC] binds X953_11825 [cheD].
  X953_11825 [cheD] activates X953_14310 [mcp] group.
  The complex of X953_11890 [fliN] + X953_11895 [fliM] + X953_11950 [fliG] acts indirectly on the complex of X953_14355 [motA]/X953_08435 [motA] + motB/X953_08440 [motB].
  X953_10875 [cheR] activates and inhibits X953_14310 [mcp] group by methylation.
  X953_14345 [cheX] inhibits X953_14330 [cheY]/X953_11885 [cheY]/X953_11415 [cheY] by dephosphorylation.
  X953_11890 [fliN] inhibits X953_14330 [cheY]/X953_11885 [cheY]/X953_11415 [cheY] by dephosphorylation.

[Genes]
  X953_14310: methyl-accepting chemotaxis protein [K03406]
  X953_14320: hypothetical protein [K03406]
  X953_15555: methyl-accepting chemotaxis protein [K03406]
  X953_17345: methyl-accepting chemotaxis protein [K03406]
  X953_02530: methyl-accepting chemotaxis protein [K03406]
  X953_01355: methyl-accepting chemotaxis protein [K03406]
  X953_01365: histidine kinase [K03406]
  X953_01375: chemotaxis protein [K03406]
  X953_14340: chemotaxis protein CheA [K03407; EC 2.7.13.3]
  X953_14335: chemotaxis protein CheW [K03408]
  X953_11835: chemotaxis protein CheW [K03408]
  X953_14330: chemotaxis protein CheY [K03413]
  X953_11885: chemotaxis protein CheY [K03413]
  X953_11415: chemotaxis protein CheY [K03413]
  X953_11830: chemotaxis protein CheY [K03410]
  X953_14345: chemotaxis protein CheX [K03409]
  X953_11840: chemotaxis protein CheY [K03412; EC 3.1.1.61, 3.5.1.44]
  X953_11825: chemotaxis protein CheD [K03411; EC 3.5.1.44]
  X953_10875: chemotaxis protein CheR [K00575; EC 2.1.1.80]
  X953_11950: flagellar motor switch protein FliG [K02410]
  X953_11895: flagellar motor switch protein FliM [K02416]
  X953_11890: flagellar motor switch protein FliN [K02417]
  X953_14355: flagellar motor protein MotA [K02556]
  X953_08435: flagellar motor protein MotP [K02556]
  motB (X953_14350): flagellar motor protein MotB [K02557]
  X953_08440: flagellar motor protein MotS [K02557]
